326523.5 (emmamglass/ProbioticsAndWomensHealth): Ether lipid metabolism
Organism: Neisseria zoodegmatis
3 reactions and 3 genes.
The model file names no subsystems; reactions are grouped by the subsystem or pathway that their identifiers have in BiGG, VMH, KEGG or MetaCyc, so a group may be only a fragment of its pathway.
Identifiers like dap:Dacet_2605 are KEGG genes, often of other species, which seem to stand in for this genome's matching genes.

reaction | equation | compartment | EC | gene rule | PMID
rxn33140_c: R07385 | Plasmenylethanolamine + H2O <-> Aminoethanol + 2-Acyl-1-(1-alkenyl)-sn-glycero-3-phosphate + H+ | cytosol | 3.1.4.4 | dap:Dacet_2605 or pfg:AB870_00235 | -
rxn07264_c: Plasmanylcholine 2-acylhydrolase | 1-Radyl-2-acyl-sn-glycero-3-phosphocholine + H2O <-> 1-Alkyl-sn-glycero-3-phosphocholine + Carboxylic acid + H+ | cytosol | 3.1.1.4 | nzo:SAMEA4504057_0745 | -
rxn07256_c: Plasmenylethanolamine 2-acylhydrolase | H2O + Plasmenylethanolamine <-> 1-Alkenylglycerophosphoethanolamine + Carboxylic acid + H+ | cytosol | 3.1.1.4 | nzo:SAMEA4504057_0745 | -

Genes: dap:Dacet_2605, pfg:AB870_00235, nzo:SAMEA4504057_0745